Lactobacillus helveticus strain D75 (Tjmoutinho/Lactobacillus): Reactions with no subsystem (part 1 of 3)
Organism: Lactobacillus helveticus
270 reactions and 336 genes.

1. N-Acyl-L-aspartate amidohydrolase, EC 3.5.1.15
   H2O + N-Acyl-L-aspartate <-> L-Aspartate + Carboxylic acid  (cytosol)
   Genes: 1587__SBML_DOT2SBML_DOT__peg_._3011

2. aminopeptidase, EC 3.4.13.18
   H2O + gly-asp-L <-> Glycine + L-Aspartate  (cytosol)
   Genes: 1587__SBML_DOT2SBML_DOT__peg_._523 or 1587__SBML_DOT2SBML_DOT__peg_._1388

3. Gly-Phe aminopeptidase, EC 3.4.11.2
   H2O + Gly-Phe <-> Glycine + L-Phenylalanine  (cytosol)
   Genes: 1587__SBML_DOT2SBML_DOT__peg_._523 or 1587__SBML_DOT2SBML_DOT__peg_._1388

4. aminopeptidase, EC 3.4.13.18
   H2O + L-alanylglycine <-> Glycine + L-Alanine  (cytosol)
   Genes: 1587__SBML_DOT2SBML_DOT__peg_._523 or 1587__SBML_DOT2SBML_DOT__peg_._1388

5. Gly-Try aminopeptidase, EC 3.4.11.2
   H2O + Gly-Tyr <-> Glycine + L-Tyrosine  (cytosol)
   Genes: 1587__SBML_DOT2SBML_DOT__peg_._523 or 1587__SBML_DOT2SBML_DOT__peg_._1388

6. aminopeptidase, EC 3.4.13.18
   H2O + Gly-Gln <-> Glycine + L-Glutamine  (cytosol)
   Genes: 1587__SBML_DOT2SBML_DOT__peg_._523 or 1587__SBML_DOT2SBML_DOT__peg_._1388

7. Gly-Cys aminopeptidase, EC 3.4.11.2
   H2O + Gly-Cys <-> Glycine + L-Cysteine  (cytosol)
   Genes: 1587__SBML_DOT2SBML_DOT__peg_._523 or 1587__SBML_DOT2SBML_DOT__peg_._1388

8. methionyl aminopeptidase
   H2O + gly-glu-L <-> L-Glutamate + Glycine  (cytosol)
   Genes: 1587__SBML_DOT2SBML_DOT__peg_._523 or 1587__SBML_DOT2SBML_DOT__peg_._1388

9. 10-Formyltetrahydrofolate:L-glutamate ligase (ADP-forming), EC 6.3.2.12, 6.3.2.17
   ATP + L-Glutamate + 10-Formyltetrahydrofolate -> ADP + Phosphate + H+ + 10-Formyl-THF-L-glutamate  (cytosol)
   Genes: (1587__SBML_DOT2SBML_DOT__peg_._2534 or 1587__SBML_DOT2SBML_DOT__peg_._3620) and (1587__SBML_DOT2SBML_DOT__peg_._2534 or 1587__SBML_DOT2SBML_DOT__peg_._3620)

10. methionyl aminopeptidase
   H2O + ala-L-glu-L <-> L-Glutamate + L-Alanine  (cytosol)
   Genes: 1587__SBML_DOT2SBML_DOT__peg_._523 or 1587__SBML_DOT2SBML_DOT__peg_._1388

11. 4-Hydroxy-L-glutamate:2-oxoglutarate aminotransferase, EC 2.6.1.23
   2-Oxoglutarate + 4-Hydroxy-L-glutamate <-> L-Glutamate + 4-Hydroxy-2-oxoglutarate  (cytosol)
   Genes: 1587__SBML_DOT2SBML_DOT__peg_._668

12. ATP:L-glutamate 1-phosphotransferase, EC 2.7.2.13
   ATP + L-Glutamate + H+ <-> ADP + L-Glutamyl 1-phosphate  (cytosol)
   Genes: 1587__SBML_DOT2SBML_DOT__peg_._623

13. GramPositiveBiomass auto biomass
   41.2914 ATP + 0.00793966 NAD + 0.00793966 NADP + 0.00793966 CoA + 0.00793966 FAD + 0.00793966 Pyridoxal phosphate + 0.00793966 S-Adenosyl-L-methionine + 0.261005 L-Glutamate + 0.00793966 Heme + 0.00793966 Mn2+ + 0.409331 Glycine + 0.00793966 Zn2+ + 0.267561 L-Alanine + 0.0424026 GTP + 0.323695 L-Lysine + 0.148326 L-Aspartate + 0.00793966 GSH + 0.00793966 Sulfate + 0.193398 L-Arginine + 0.0261242 CTP + 0.261005 L-Glutamine + 0.216753 L-Serine + 0.00793966 TPP + 0.00793966 Cu2+ + 0.113498 L-Methionine + 0.0282247 UTP + 0.00793966 Ca2+ + 0.0544956 L-Tryptophan + 0.176189 L-Phenylalanine + 41.257 H+ + 0.11104 L-Tyrosine + 0.056954 L-Cysteine + 0.00793966 Tetrahydrofolate + 0.00793966 Cl- + 0.34746 L-Leucine + 0.0168384 dATP + 0.00793966 Putrescine + 0.0819482 L-Histidine + 0.161028 L-Proline + 0.148326 L-Asparagine + 0.00793966 Co2+ + 0.307716 L-Valine + 0.186842 L-Threonine + 0.00793966 Calomide + 0.00793966 10-Formyltetrahydrofolate + 0.00793966 K+ + 0.00793966 Riboflavin + 0.0100385 dGTP + 0.00793966 Mg + 0.00793966 Spermidine + 0.270429 L-Isoleucine + 0.00793966 5-Methyltetrahydrofolate + 0.0100385 dCTP + 0.0168384 TTP + 0.00793966 Siroheme + 0.00180606 Bactoprenyl diphosphate + 0.00793966 Fe2+ + 0.00793966 fe3 + 0.00180606 tcam + 0.00793966 ACP + 0.00793966 2-Demethylmenaquinone 8 + 0.00793966 Menaquinone 8 + 0.00858713 phosphatidylethanolamine dioctadecanoyl + 0.00858713 Phosphatidylglycerol dioctadecanoyl + 0.00793966 Ubiquinone-8 + 0.00180606 Peptidoglycan polymer (n subunits) + 0.00180606 glycerol teichoic acid (n=45), linked, unsubstituted + 0.00180606 glycerol teichoic acid (n=45), linked, D-ala substituted + 0.00180606 glycerol teichoic acid (n=45), linked, glucose substituted + 0.00858713 Diisoheptadecanoylphosphatidylethanolamine + 0.00858713 Dianteisoheptadecanoylphosphatidylethanolamine + 0.00858713 Diisoheptadecanoylphosphatidylglycerol + 0.00858713 Dianteisoheptadecanoylphosphatidylglycerol + 0.00180606 Stearoyllipoteichoic acid (n=24), linked, unsubstituted + 0.00180606 Isoheptadecanoyllipoteichoic acid (n=24), linked, unsubstituted + 0.00180606 Anteisoheptadecanoyllipoteichoic acid (n=24), linked, unsubstituted + 0.00180606 Stearoyllipoteichoic acid (n=24), linked, glucose substituted + 0.00180606 Isoheptadecanoyllipoteichoic acid (n=24), linked, glucose substituted + 0.00180606 Anteisoheptadecanoyllipoteichoic acid (n=24), linked, glucose substituted + 0.00180606 Stearoyllipoteichoic acid (n=24), linked, N-acetyl-D-glucosamine + 0.00180606 Isoheptadecanoyllipoteichoic acid (n=24), linked, N-acetyl-D-glucosamine + 0.00180606 Anteisoheptadecanoyllipoteichoic acid (n=24), linked, N-acetyl-D-glucosamine + 0.00180606 Stearoyllipoteichoic acid (n=24), linked, D-alanine substituted + 0.00180606 Isoheptadecanoyllipoteichoic acid (n=24), linked, D-alanine substituted + 0.00180606 Anteisoheptadecanoyllipoteichoic acid (n=24), linked, D-alanine substituted + 0.00858713 Stearoylcardiolipin (B. subtilis) + 0.00858713 Isoheptadecanoylcardiolipin (B. subtilis) + 0.00858713 Anteisoheptadecanoylcardiolipin (B. subtilis) + Protein biosynthesis + DNA replication + RNA transcription -> 45.354 H2O + 41.257 ADP + 41.2491 Phosphate + 0.1849 PPi + 0.00793966 Dimethylbenzimidazole + 0.00793966 Cobinamide + Biomass + 0.00793966 apo-ACP + 0.00722423 Peptidoglycan polymer (n-1 subunits)  (cytosol)

14. Peptidoglycan subunit synthesis
   Undecaprenyl-diphospho-N-acetylmuramoyl--N-acetylglucosamine-L-ala-D-glu-meso-2-6-diaminopimeloyl-D-ala-D-ala + Peptidoglycan polymer (n-1 subunits) <-> Bactoprenyl diphosphate + Peptidoglycan polymer (n subunits)  (cytosol)
   Genes: 1587__SBML_DOT2SBML_DOT__peg_._1144 or 1587__SBML_DOT2SBML_DOT__peg_._2461

15. Teichoic acid (unsubstituted) export, EC 3.6.3.40
   Prenol-45n teichoic acid + Peptidoglycan polymer (n-1 subunits) -> H+ + Undecaprenylphosphate + glycerol teichoic acid (n=45), linked, unsubstituted  (cytosol)

16. Teichoic acid (glucose substituted) export, EC 3.6.3.40
   Prenol-45n teichoic acid-glucose substituted + Peptidoglycan polymer (n-1 subunits) -> H+ + Undecaprenylphosphate + glycerol teichoic acid (n=45), linked, glucose substituted  (cytosol)

17. Teichoic acid (D-alanine substituted) export, EC 3.6.3.40
   Prenol-45n teichoic acid-alanine substituted + Peptidoglycan polymer (n-1 subunits) -> H+ + Undecaprenylphosphate + glycerol teichoic acid (n=45), linked, D-ala substituted  (cytosol)

18. methionyl aminopeptidase
   H2O + ala-L-Thr-L <-> L-Alanine + L-Threonine  (cytosol)
   Genes: 1587__SBML_DOT2SBML_DOT__peg_._523 or 1587__SBML_DOT2SBML_DOT__peg_._1388

19. aminopeptidase, EC 3.4.13.18
   H2O + Ala-Gln <-> L-Alanine + L-Glutamine  (cytosol)
   Genes: 1587__SBML_DOT2SBML_DOT__peg_._523 or 1587__SBML_DOT2SBML_DOT__peg_._1388

20. aminopeptidase, EC 3.4.13.18
   H2O + ala-L-asp-L <-> L-Alanine + L-Aspartate  (cytosol)
   Genes: 1587__SBML_DOT2SBML_DOT__peg_._523 or 1587__SBML_DOT2SBML_DOT__peg_._1388

21. aminopeptidase, EC 3.4.13.18
   H2O + Ala-His <-> L-Alanine + L-Histidine  (cytosol)
   Genes: 1587__SBML_DOT2SBML_DOT__peg_._523 or 1587__SBML_DOT2SBML_DOT__peg_._1388

22. methionyl aminopeptidase
   H2O + H+ + met-L-ala-L <-> L-Alanine + L-Methionine  (cytosol)
   Genes: 1587__SBML_DOT2SBML_DOT__peg_._523 or 1587__SBML_DOT2SBML_DOT__peg_._1388

23. aminopeptidase, EC 3.4.13.18
   H2O + Gly-Met <-> Glycine + L-Methionine  (cytosol)
   Genes: 1587__SBML_DOT2SBML_DOT__peg_._523 or 1587__SBML_DOT2SBML_DOT__peg_._1388

24. Gly-Leu aminopeptidase, EC 3.4.11.2
   H2O + Gly-Leu <-> Glycine + L-Leucine  (cytosol)
   Genes: 1587__SBML_DOT2SBML_DOT__peg_._523 or 1587__SBML_DOT2SBML_DOT__peg_._1388

25. Glycodeoxycholate amidohydrolase, EC 3.5.1.24
   H2O + Glycodeoxycholate <-> Glycine + Deoxycholate  (cytosol)
   Genes: 1587__SBML_DOT2SBML_DOT__peg_._393

26. methionyl aminopeptidase
   H2O + gly-asn-L <-> Glycine + L-Asparagine  (cytosol)
   Genes: 1587__SBML_DOT2SBML_DOT__peg_._523 or 1587__SBML_DOT2SBML_DOT__peg_._1388

27. Taurodeoxycholate amidohydrolase, EC 3.5.1.24
   H2O + Taurodeoxycholate <-> Taurine + Deoxycholate  (cytosol)
   Genes: 1587__SBML_DOT2SBML_DOT__peg_._393

28. thiazole phosphate synthesis
   ATP + L-Tyrosine + L-Cysteine + 1-deoxy-D-xylulose5-phosphate -> H2O + CO2 + PPi + AMP + L-Alanine + 2 H+ + 4-Methyl-5--2-phosphoethyl-thiazole + 4-Hydroxy-benzylalcohol  (cytosol)
   Genes: 1587__SBML_DOT2SBML_DOT__peg_._3648

29. O-Acylcarnitine acylhydrolase, EC 3.1.1.28
   H2O + O-Acylcarnitine <-> Carboxylic acid + H+ + Carnitine  (cytosol)
   Genes: 1587__SBML_DOT2SBML_DOT__peg_._572

30. rxn07056, EC 3.5.1.1, 3.5.1.12, 3.5.1.19
   H2O + Amide <-> NH3 + Carboxylic acid  (cytosol)
   Genes: 1587__SBML_DOT2SBML_DOT__peg_._2286 or 1587__SBML_DOT2SBML_DOT__peg_._2781 or 1587__SBML_DOT2SBML_DOT__peg_._2988 or 1587__SBML_DOT2SBML_DOT__peg_._2989

31. isohexadecanoyl-lipoteichoic acid synthesis (n=24), linked, unsubstituted, EC 2.7.8.12
   24 CDPglycerol + Diglucosyl-1,2 diisohexadecanoylglycerol <-> 24 CMP + 24 H+ + Isohexadecanoyllipoteichoic acid (n=24), linked, unsubstituted  (cytosol)
   Genes: 1587__SBML_DOT2SBML_DOT__peg_._389

32. isohexadecanoyl-lipoteichoic acid synthesis (n=24), unlinked, D-alanine substituted
   24 ATP + 24 D-Alanine + Isohexadecanoyllipoteichoic acid (n=24), linked, unsubstituted -> 24 PPi + 24 AMP + 48 H+ + Isohexadecanoyllipoteichoic acid (n=24), linked, D-alanine substituted  (cytosol)
   Genes: 1587__SBML_DOT2SBML_DOT__peg_._3178

33. isohexadecanoyl-lipoteichoic acid synthesis (n=24), linked, glucose substituted, EC 2.4.1.52
   24 UDP-glucose + Isohexadecanoyllipoteichoic acid (n=24), linked, unsubstituted <-> 24 UDP + Isohexadecanoyllipoteichoic acid (n=24), linked, glucose substituted  (cytosol)
   Genes: 1587__SBML_DOT2SBML_DOT__peg_._381

34. (S,S)-Butane-2,3-diol:NAD+ oxidoreductase
   NAD + (S,S)-2,3-Butanediol <-> NADH + H+ + (S)-Acetoin  (cytosol)
   Genes: 1587__SBML_DOT2SBML_DOT__peg_._3374

35. [Acyl-carrier-protein] acetyltransferase
   CoA + Myristoyl-ACP <-> Myristoyl-CoA + ACP  (cytosol)
   Genes: 1587__SBML_DOT2SBML_DOT__peg_._159 or 1587__SBML_DOT2SBML_DOT__peg_._172 or 1587__SBML_DOT2SBML_DOT__peg_._2714 or 1587__SBML_DOT2SBML_DOT__peg_._2726 or 1587__SBML_DOT2SBML_DOT__peg_._3399

36. stearyl-ACP:[acyl-carrier-protein] transferase, EC 2.3.1.3
   CoA + H+ + Octodecanoyl-ACP <-> strcoa + ACP  (cytosol)
   Genes: 1587__SBML_DOT2SBML_DOT__peg_._159 or 1587__SBML_DOT2SBML_DOT__peg_._172 or 1587__SBML_DOT2SBML_DOT__peg_._2714 or 1587__SBML_DOT2SBML_DOT__peg_._2726 or 1587__SBML_DOT2SBML_DOT__peg_._3399

37. 13-methyl-tetra-decanoyl-ACP:[acyl-carrier-protein] transferase, EC 2.3.1.0
   CoA + 2 H+ + 13-methyl-tetra-decanoyl-ACP <-> fa3coa + ACP  (cytosol)
   Genes: 1587__SBML_DOT2SBML_DOT__peg_._159 or 1587__SBML_DOT2SBML_DOT__peg_._172 or 1587__SBML_DOT2SBML_DOT__peg_._2714 or 1587__SBML_DOT2SBML_DOT__peg_._2726 or 1587__SBML_DOT2SBML_DOT__peg_._3399

38. 2-methylbutanoyl-CoA:[acyl-carrier-protein] transferase, EC 2.3.1.0
   2-Methylbutyryl-CoA + ACP <-> CoA + H+ + 2-methylbutyryl-ACP  (cytosol)
   Genes: 1587__SBML_DOT2SBML_DOT__peg_._159 or 1587__SBML_DOT2SBML_DOT__peg_._172 or 1587__SBML_DOT2SBML_DOT__peg_._2714 or 1587__SBML_DOT2SBML_DOT__peg_._2726 or 1587__SBML_DOT2SBML_DOT__peg_._3399

39. 4-methyl-3-oxo-hexanoyl-ACP:malonyl-[acyl-carrier-protein] C-acyltransferase (decarboxylating), EC 2.3.1.0
   Malonyl-acyl-carrierprotein- + 2-methylbutyryl-ACP -> CO2 + ACP + 4-methyl-3-oxo-hexanoyl-ACP  (cytosol)
   Genes: (1587__SBML_DOT2SBML_DOT__peg_._156 or 1587__SBML_DOT2SBML_DOT__peg_._157 or 1587__SBML_DOT2SBML_DOT__peg_._174 or 1587__SBML_DOT2SBML_DOT__peg_._2710 or 1587__SBML_DOT2SBML_DOT__peg_._2711 or 1587__SBML_DOT2SBML_DOT__peg_._2728 or 1587__SBML_DOT2SBML_DOT__peg_._2729 or 1587__SBML_DOT2SBML_DOT__peg_._3401) and (1587__SBML_DOT2SBML_DOT__peg_._161 or 1587__SBML_DOT2SBML_DOT__peg_._170 or 1587__SBML_DOT2SBML_DOT__peg_._2718 or 1587__SBML_DOT2SBML_DOT__peg_._2719 or 1587__SBML_DOT2SBML_DOT__peg_._2720 or 1587__SBML_DOT2SBML_DOT__peg_._2724 or 1587__SBML_DOT2SBML_DOT__peg_._3397)

40. 2-methylpropionyl-CoA:[acyl-carrier-protein] transferase, EC 2.3.1.0
   Isobutyryl-CoA + ACP <-> CoA + H+ + isobutyryl-ACP  (cytosol)
   Genes: 1587__SBML_DOT2SBML_DOT__peg_._159 or 1587__SBML_DOT2SBML_DOT__peg_._172 or 1587__SBML_DOT2SBML_DOT__peg_._2714 or 1587__SBML_DOT2SBML_DOT__peg_._2726 or 1587__SBML_DOT2SBML_DOT__peg_._3399

41. 2-methylpropionyl-ACP:malonyl-[acyl-carrier-protein] C-acyltransferase (decarboxylating), EC 2.3.1.0
   Malonyl-acyl-carrierprotein- + isobutyryl-ACP -> CO2 + ACP + 4-methyl-3-oxo-pentanoyl-ACP  (cytosol)
   Genes: (1587__SBML_DOT2SBML_DOT__peg_._156 or 1587__SBML_DOT2SBML_DOT__peg_._157 or 1587__SBML_DOT2SBML_DOT__peg_._174 or 1587__SBML_DOT2SBML_DOT__peg_._2710 or 1587__SBML_DOT2SBML_DOT__peg_._2711 or 1587__SBML_DOT2SBML_DOT__peg_._2728 or 1587__SBML_DOT2SBML_DOT__peg_._2729 or 1587__SBML_DOT2SBML_DOT__peg_._3401) and (1587__SBML_DOT2SBML_DOT__peg_._161 or 1587__SBML_DOT2SBML_DOT__peg_._170 or 1587__SBML_DOT2SBML_DOT__peg_._2718 or 1587__SBML_DOT2SBML_DOT__peg_._2719 or 1587__SBML_DOT2SBML_DOT__peg_._2720 or 1587__SBML_DOT2SBML_DOT__peg_._2724 or 1587__SBML_DOT2SBML_DOT__peg_._3397)

42. 14-methyl-hexa-decanoyl-ACP:[acyl-carrier-protein] transferase, EC 2.3.1.0
   CoA + 2 H+ + 14-methyl-hexa-decanoyl-ACP <-> fa12coa + ACP  (cytosol)
   Genes: 1587__SBML_DOT2SBML_DOT__peg_._159 or 1587__SBML_DOT2SBML_DOT__peg_._172 or 1587__SBML_DOT2SBML_DOT__peg_._2714 or 1587__SBML_DOT2SBML_DOT__peg_._2726 or 1587__SBML_DOT2SBML_DOT__peg_._3399

43. anteisoheptadecanoyl-glycerol-3-phosphate O-acyltransferase, EC 2.3.1.15
   Glycerol-3-phosphate + fa12coa -> CoA + 1-anteisoheptadecanoyl-sn-glycerol 3-phosphate  (cytosol)

44. anteisoheptadecanoyl-1-acylglycerol-3-phosphate O-acyltransferase, EC 2.3.1.51
   fa12coa + 1-anteisoheptadecanoyl-sn-glycerol 3-phosphate -> CoA + H+ + 1,2-dianteisoheptadecanoyl-sn-glycerol 3-phosphate  (cytosol)

45. anteisoheptadecanoyl-phosphatidate cytidylyltransferase, EC 2.7.7.41
   CTP + 1,2-dianteisoheptadecanoyl-sn-glycerol 3-phosphate <-> PPi + H+ + CDP-1,2-dianteisoheptadecanoylglycerol  (cytosol)
   Genes: 1587__SBML_DOT2SBML_DOT__peg_._2367

46. anteisoheptadecanoyl-CDPdiacylglycerol:sn-glycerol-3-phosphate 3-phosphatidyltransferase, EC 2.7.8.5
   Glycerol-3-phosphate + CDP-1,2-dianteisoheptadecanoylglycerol <-> CMP + Dianteisoheptadecanoylphosphatidylglycerophosphate  (cytosol)
   Genes: 1587__SBML_DOT2SBML_DOT__peg_._584

47. anteisoheptadecanoyl-Phosphatidylglycerophosphate phosphohydrolase, EC 3.1.3.27
   H2O + Dianteisoheptadecanoylphosphatidylglycerophosphate -> Phosphate + H+ + Dianteisoheptadecanoylphosphatidylglycerol  (cytosol)

48. anteisoheptadecanoyl-cardiolipin synthase
   2 Dianteisoheptadecanoylphosphatidylglycerol -> Glycerol + Anteisoheptadecanoylcardiolipin (B. subtilis)  (cytosol)

49. Glycerophosphodiester phosphodiesterase (Glycerophosphoglycerol), EC 3.1.4.46
   H2O + Glycerophosphoglycerol <-> H+ + Glycerol-3-phosphate + Glycerol  (cytosol)
   Genes: 1587__SBML_DOT2SBML_DOT__peg_._1046 or 1587__SBML_DOT2SBML_DOT__peg_._2691 or 1587__SBML_DOT2SBML_DOT__peg_._2692 or 1587__SBML_DOT2SBML_DOT__peg_._2693 or 1587__SBML_DOT2SBML_DOT__peg_._2699 or 1587__SBML_DOT2SBML_DOT__peg_._3092 or 1587__SBML_DOT2SBML_DOT__peg_._369 or 1587__SBML_DOT2SBML_DOT__peg_._891 or 1587__SBML_DOT2SBML_DOT__peg_._892 or 1587__SBML_DOT2SBML_DOT__peg_._893 or 1587__SBML_DOT2SBML_DOT__peg_._894 or 1587__SBML_DOT2SBML_DOT__peg_._895 or 1587__SBML_DOT2SBML_DOT__peg_._896

50. isopentadecanoyl-CDPdiacylglycerol:sn-glycerol-3-phosphate 3-phosphatidyltransferase, EC 2.7.8.5
   Glycerol-3-phosphate + CDP-1,2-diisopentadecanoylglycerol <-> CMP + Diisopentadecanoylphosphatidylglycerophosphate  (cytosol)
   Genes: 1587__SBML_DOT2SBML_DOT__peg_._584

51. anteisopentadecanoyl-CDPdiacylglycerol:sn-glycerol-3-phosphate 3-phosphatidyltransferase, EC 2.7.8.5
   Glycerol-3-phosphate + CDP-1,2-dianteisopentadecanoylglycerol <-> CMP + Dianteisopentadecanoylphosphatidylglycerophosphate  (cytosol)
   Genes: 1587__SBML_DOT2SBML_DOT__peg_._584

52. Phosphatidylglycerol synthase (n-C16:0), EC 2.7.8.5
   Glycerol-3-phosphate + CDP-1,2-dihexadecanoylglycerol <-> CMP + Phosphatidylglycerophosphate dihexadecanoyl  (cytosol)
   Genes: 1587__SBML_DOT2SBML_DOT__peg_._584

53. Phosphatidylglycerol synthase (n-C18:1), EC 2.7.8.5
   Glycerol-3-phosphate + CDP-1,2-dioctadec-11-enoylglycerol <-> CMP + Phosphatidylglycerophosphate dioctadec-11-enoyl  (cytosol)
   Genes: 1587__SBML_DOT2SBML_DOT__peg_._584

54. isohexadecanoyl-CDPdiacylglycerol:sn-glycerol-3-phosphate 3-phosphatidyltransferase, EC 2.7.8.5
   Glycerol-3-phosphate + CDP-1,2-diisohexadecanoylglycerol <-> CMP + Diisohexadecanoylphosphatidylglycerophosphate  (cytosol)
   Genes: 1587__SBML_DOT2SBML_DOT__peg_._584

55. Phosphatidylglycerol synthase (n-C18:0), EC 2.7.8.5
   Glycerol-3-phosphate + CDP-1,2-dioctadecanoylglycerol <-> CMP + Phosphatidylglycerophosphate dioctadecanoyl  (cytosol)
   Genes: 1587__SBML_DOT2SBML_DOT__peg_._584

56. Phosphatidylglycerol synthase (n-C14:1), EC 2.7.8.5
   Glycerol-3-phosphate + CDP-1,2-ditetradec-7-enoylglycerol <-> CMP + Phosphatidylglycerophosphate ditetradec-7-enoyl  (cytosol)
   Genes: 1587__SBML_DOT2SBML_DOT__peg_._584

57. Phosphatidylglycerol synthase (n-C14:0), EC 2.7.8.5
   Glycerol-3-phosphate + CDP-1,2-ditetradecanoylglycerol <-> CMP + Phosphatidylglycerophosphate ditetradecanoyl  (cytosol)
   Genes: 1587__SBML_DOT2SBML_DOT__peg_._584

58. isoheptadecanoyl-CDPdiacylglycerol:sn-glycerol-3-phosphate 3-phosphatidyltransferase, EC 2.7.8.5
   Glycerol-3-phosphate + CDP-1,2-diisoheptadecanoylglycerol <-> CMP + Diisoheptadecanoylphosphatidylglycerophosphate  (cytosol)
   Genes: 1587__SBML_DOT2SBML_DOT__peg_._584

59. isoheptadecanoyl-Phosphatidylglycerophosphate phosphohydrolase, EC 3.1.3.27
   H2O + Diisoheptadecanoylphosphatidylglycerophosphate -> Phosphate + H+ + Diisoheptadecanoylphosphatidylglycerol  (cytosol)

60. isoheptadecanoyl-cardiolipin synthase
   2 Diisoheptadecanoylphosphatidylglycerol -> Glycerol + Isoheptadecanoylcardiolipin (B. subtilis)  (cytosol)

61. isotetradecanoyl-CDPdiacylglycerol:sn-glycerol-3-phosphate 3-phosphatidyltransferase, EC 2.7.8.5
   Glycerol-3-phosphate + CDP-1,2-diisotetradecanoylglycerol <-> CMP + Diisotetradecanoylphosphatidylglycerophosphate  (cytosol)
   Genes: 1587__SBML_DOT2SBML_DOT__peg_._584

62. Phosphatidylglycerol synthase (n-C12:0), EC 2.7.8.5
   Glycerol-3-phosphate + CDP-1,2-didodecanoylglycerol <-> CMP + Phosphatidylglycerophosphate didodecanoyl  (cytosol)
   Genes: 1587__SBML_DOT2SBML_DOT__peg_._584

63. Phosphatidylglycerol synthase (n-C16:1), EC 2.7.8.5
   Glycerol-3-phosphate + CDP-1,2-dihexadec-9-enoylglycerol <-> CMP + Phosphatidylglycerophosphate dihexadec-9-enoyl  (cytosol)
   Genes: 1587__SBML_DOT2SBML_DOT__peg_._584

64. isoheptadecanoyl-glycerol-3-phosphate O-acyltransferase, EC 2.3.1.15
   Glycerol-3-phosphate + fa11coa -> CoA + 1-isoheptadecanoyl-sn-glycerol 3-phosphate  (cytosol)

65. isoheptadecanoyl-1-acylglycerol-3-phosphate O-acyltransferase, EC 2.3.1.51
   fa11coa + 1-isoheptadecanoyl-sn-glycerol 3-phosphate -> CoA + H+ + 1,2-diisoheptadecanoyl-sn-glycerol 3-phosphate  (cytosol)

66. isoheptadecanoyl-phosphatidate cytidylyltransferase, EC 2.7.7.41
   CTP + 1,2-diisoheptadecanoyl-sn-glycerol 3-phosphate <-> PPi + H+ + CDP-1,2-diisoheptadecanoylglycerol  (cytosol)
   Genes: 1587__SBML_DOT2SBML_DOT__peg_._2367

67. isoheptadecanoyl-CDPdiacylglycerol-serine O-phosphatidyltransferase, EC 2.7.8.8
   L-Serine + CDP-1,2-diisoheptadecanoylglycerol -> CMP + 2 H+ + Diisoheptadecanoylphosphatidylserine  (cytosol)

68. isoheptadecanoyl-phosphatidylserine decarboxylase, EC 4.1.1.65
   2 H+ + Diisoheptadecanoylphosphatidylserine -> CO2 + Diisoheptadecanoylphosphatidylethanolamine  (cytosol)

69. isoheptadecanoyl-phosphatidic acid phosphatase, EC 3.1.3.4
   H2O + 1,2-diisoheptadecanoyl-sn-glycerol 3-phosphate -> Phosphate + H+ + 1,2-Diisoheptadecanoyl-sn-glycerol  (cytosol)

70. isoheptadecanoyl-UDP-glucosyltransferase (monoglucosyl)
   UDP-glucose + 1,2-Diisoheptadecanoyl-sn-glycerol -> UDP + Monoglucosyl-1,2 diisoheptadecanoylglycerol  (cytosol)

71. isoheptadecanoyl-UDP-glucosyltransferase (diglucosyl)
   UDP-glucose + Monoglucosyl-1,2 diisoheptadecanoylglycerol -> UDP + Diglucosyl-1,2 diisoheptadecanoylglycerol  (cytosol)

72. isoheptadecanoyl-lipoteichoic acid synthesis (n=24), linked, unsubstituted, EC 2.7.8.12
   24 CDPglycerol + Diglucosyl-1,2 diisoheptadecanoylglycerol <-> 24 CMP + 24 H+ + Isoheptadecanoyllipoteichoic acid (n=24), linked, unsubstituted  (cytosol)
   Genes: 1587__SBML_DOT2SBML_DOT__peg_._389

73. isoheptadecanoyl-lipoteichoic acid synthesis (n=24), linked, glucose substituted, EC 2.4.1.52
   24 UDP-glucose + Isoheptadecanoyllipoteichoic acid (n=24), linked, unsubstituted <-> 24 UDP + Isoheptadecanoyllipoteichoic acid (n=24), linked, glucose substituted  (cytosol)
   Genes: 1587__SBML_DOT2SBML_DOT__peg_._381

74. isoheptadecanoyl-lipoteichoic acid synthesis (n=24), unlinked, D-alanine substituted
   24 ATP + 24 D-Alanine + Isoheptadecanoyllipoteichoic acid (n=24), linked, unsubstituted -> 24 PPi + 24 AMP + 48 H+ + Isoheptadecanoyllipoteichoic acid (n=24), linked, D-alanine substituted  (cytosol)
   Genes: 1587__SBML_DOT2SBML_DOT__peg_._3178

75. isoheptadecanoyl-lipoteichoic acid synthesis (n=24), linked, N-acetylglucosamine substituted, EC 2.7.8.-
   24 UDP-N-acetylglucosamine + Isoheptadecanoyllipoteichoic acid (n=24), linked, unsubstituted -> 24 UDP + Isoheptadecanoyllipoteichoic acid (n=24), linked, N-acetyl-D-glucosamine  (cytosol)

76. Lysophospholipase L2 (2-acylglycerophosphotidate, n-C18:0), EC 3.1.1.5
   2 H+ + Glycerol-3-phosphate + ocdca -> H2O + 2-octadecanoyl-sn-glycerol 3-phosphate  (cytosol)

77. Phospholipase A1 (phosphatidate, n-C18:0) (periplasm), EC 3.1.1.32
   H+ + ocdca + 2-octadecanoyl-sn-glycerol 3-phosphate -> H2O + 1,2-dioctadecanoyl-sn-glycerol 3-phosphate  (cytosol)

78. CDP-diacylglycerol synthetase (n-C18:0), EC 2.7.7.41
   CTP + 1,2-dioctadecanoyl-sn-glycerol 3-phosphate <-> PPi + H+ + CDP-1,2-dioctadecanoylglycerol  (cytosol)
   Genes: 1587__SBML_DOT2SBML_DOT__peg_._2367

79. diacylglycerol kinase (n-C18:0), EC 2.7.1.107
   ADP + 1,2-dioctadecanoyl-sn-glycerol 3-phosphate -> ATP + 1,2-Diacyl-sn-glycerol dioctadecanoyl  (cytosol)

80. stearoyl-UDP-glucosyltransferase (monoglucosyl)
   UDP-glucose + 1,2-Diacyl-sn-glycerol dioctadecanoyl -> UDP + Monoglucosyl-1,2 distearoylglycerol  (cytosol)

81. stearoyl-UDP-glucosyltransferase (diglucosyl)
   UDP-glucose + Monoglucosyl-1,2 distearoylglycerol -> UDP + Diglucosyl-1,2 distearoylglycerol  (cytosol)

82. stearoyl-lipoteichoic acid synthesis (n=24), linked, unsubstituted, EC 2.7.8.12
   24 CDPglycerol + Diglucosyl-1,2 distearoylglycerol <-> 24 CMP + 24 H+ + Stearoyllipoteichoic acid (n=24), linked, unsubstituted  (cytosol)
   Genes: 1587__SBML_DOT2SBML_DOT__peg_._389

83. stearoyl-lipoteichoic acid synthesis (n=24), linked, glucose substituted, EC 2.4.1.52
   24 UDP-glucose + Stearoyllipoteichoic acid (n=24), linked, unsubstituted <-> 24 UDP + Stearoyllipoteichoic acid (n=24), linked, glucose substituted  (cytosol)
   Genes: 1587__SBML_DOT2SBML_DOT__peg_._381

84. stearoyl-lipoteichoic acid synthesis (n=24), unlinked, D-alanine substituted
   24 ATP + 24 D-Alanine + Stearoyllipoteichoic acid (n=24), linked, unsubstituted -> 24 PPi + 24 AMP + 48 H+ + Stearoyllipoteichoic acid (n=24), linked, D-alanine substituted  (cytosol)
   Genes: 1587__SBML_DOT2SBML_DOT__peg_._3178

85. stearoyl-lipoteichoic acid synthesis (n=24), linked, N-acetylglucosamine substituted, EC 2.7.8.-
   24 UDP-N-acetylglucosamine + Stearoyllipoteichoic acid (n=24), linked, unsubstituted -> 24 UDP + Stearoyllipoteichoic acid (n=24), linked, N-acetyl-D-glucosamine  (cytosol)

86. anteisoheptadecanoyl-CDPdiacylglycerol-serine O-phosphatidyltransferase, EC 2.7.8.8
   L-Serine + CDP-1,2-dianteisoheptadecanoylglycerol -> CMP + 2 H+ + Dianteisoheptadecanoylphosphatidylserine  (cytosol)

87. anteisoheptadecanoyl-phosphatidylserine decarboxylase, EC 4.1.1.65
   2 H+ + Dianteisoheptadecanoylphosphatidylserine -> CO2 + Dianteisoheptadecanoylphosphatidylethanolamine  (cytosol)

88. anteisoheptadecanoyl-phosphatidic acid phosphatase, EC 3.1.3.4
   H2O + 1,2-dianteisoheptadecanoyl-sn-glycerol 3-phosphate -> Phosphate + H+ + 1,2-Dianteisoheptadecanoyl-sn-glycerol  (cytosol)

89. anteisoheptadecanoyl-UDP-glucosyltransferase (monoglucosyl)
   UDP-glucose + 1,2-Dianteisoheptadecanoyl-sn-glycerol -> UDP + Monoglucosyl-1,2 dianteisoheptadecanoylglycerol  (cytosol)

90. anteisoheptadecanoyl-UDP-glucosyltransferase (diglucosyl)
   UDP-glucose + Monoglucosyl-1,2 dianteisoheptadecanoylglycerol -> UDP + Diglucosyl-1,2 dianteisoheptadecanoylglycerol  (cytosol)

91. anteisoheptadecanoyl-lipoteichoic acid synthesis (n=24), linked, unsubstituted, EC 2.7.8.12
   24 CDPglycerol + Diglucosyl-1,2 dianteisoheptadecanoylglycerol <-> 24 CMP + 24 H+ + Anteisoheptadecanoyllipoteichoic acid (n=24), linked, unsubstituted  (cytosol)
   Genes: 1587__SBML_DOT2SBML_DOT__peg_._389

92. anteisoheptadecanoyl-lipoteichoic acid synthesis (n=24), linked, glucose substituted, EC 2.4.1.52
   24 UDP-glucose + Anteisoheptadecanoyllipoteichoic acid (n=24), linked, unsubstituted <-> 24 UDP + Anteisoheptadecanoyllipoteichoic acid (n=24), linked, glucose substituted  (cytosol)
   Genes: 1587__SBML_DOT2SBML_DOT__peg_._381

93. anteisoheptadecanoyl-lipoteichoic acid synthesis (n=24), unlinked, D-alanine substituted
   24 ATP + 24 D-Alanine + Anteisoheptadecanoyllipoteichoic acid (n=24), linked, unsubstituted -> 24 PPi + 24 AMP + 48 H+ + Anteisoheptadecanoyllipoteichoic acid (n=24), linked, D-alanine substituted  (cytosol)
   Genes: 1587__SBML_DOT2SBML_DOT__peg_._3178

94. anteisoheptadecanoyl-lipoteichoic acid synthesis (n=24), linked, N-acetylglucosamine substituted, EC 2.7.8.-
   24 UDP-N-acetylglucosamine + Anteisoheptadecanoyllipoteichoic acid (n=24), linked, unsubstituted -> 24 UDP + Anteisoheptadecanoyllipoteichoic acid (n=24), linked, N-acetyl-D-glucosamine  (cytosol)

95. 12-methyl-tetra-decanoyl-ACP:[acyl-carrier-protein] transferase, EC 2.3.1.0
   CoA + 2 H+ + 12-methyl-tetra-decanoyl-ACP <-> fa4coa + ACP  (cytosol)
   Genes: 1587__SBML_DOT2SBML_DOT__peg_._159 or 1587__SBML_DOT2SBML_DOT__peg_._172 or 1587__SBML_DOT2SBML_DOT__peg_._2714 or 1587__SBML_DOT2SBML_DOT__peg_._2726 or 1587__SBML_DOT2SBML_DOT__peg_._3399

96. 12-methyl-tridecanoyl-ACP:[acyl-carrier-protein] transferase, EC 2.3.1.0
   CoA + 2 H+ + 12-methyl-tridecanoyl-ACP <-> fa1coa + ACP  (cytosol)
   Genes: 1587__SBML_DOT2SBML_DOT__peg_._159 or 1587__SBML_DOT2SBML_DOT__peg_._172 or 1587__SBML_DOT2SBML_DOT__peg_._2714 or 1587__SBML_DOT2SBML_DOT__peg_._2726 or 1587__SBML_DOT2SBML_DOT__peg_._3399

97. 15-methyl-hexa-decanoyl-ACP:[acyl-carrier-protein] transferase, EC 2.3.1.0
   CoA + 2 H+ + 15-methyl-hexa-decanoyl-ACP <-> fa11coa + ACP  (cytosol)
   Genes: 1587__SBML_DOT2SBML_DOT__peg_._159 or 1587__SBML_DOT2SBML_DOT__peg_._172 or 1587__SBML_DOT2SBML_DOT__peg_._2714 or 1587__SBML_DOT2SBML_DOT__peg_._2726 or 1587__SBML_DOT2SBML_DOT__peg_._3399

98. 14-methyl-pentadecanoyl-ACP:[acyl-carrier-protein] transferase, EC 2.3.1.0
   CoA + 2 H+ + 14-methyl-pentadecanoyl-ACP <-> fa6coa + ACP  (cytosol)
   Genes: 1587__SBML_DOT2SBML_DOT__peg_._159 or 1587__SBML_DOT2SBML_DOT__peg_._172 or 1587__SBML_DOT2SBML_DOT__peg_._2714 or 1587__SBML_DOT2SBML_DOT__peg_._2726 or 1587__SBML_DOT2SBML_DOT__peg_._3399

99. 3-methylbutanoyl-CoA:[acyl-carrier-protein] transferase, EC 2.3.1.0
   Isovaleryl-CoA + ACP <-> CoA + H+ + isovaleryl-ACP  (cytosol)
   Genes: 1587__SBML_DOT2SBML_DOT__peg_._159 or 1587__SBML_DOT2SBML_DOT__peg_._172 or 1587__SBML_DOT2SBML_DOT__peg_._2714 or 1587__SBML_DOT2SBML_DOT__peg_._2726 or 1587__SBML_DOT2SBML_DOT__peg_._3399

100. 3-methylbutanoyl-ACP:malonyl-[acyl-carrier-protein] C-acyltransferase (decarboxylating), EC 2.3.1.0
   Malonyl-acyl-carrierprotein- + isovaleryl-ACP -> CO2 + ACP + 5-methyl-3-oxo-hexanoyl-ACP  (cytosol)
   Genes: (1587__SBML_DOT2SBML_DOT__peg_._156 or 1587__SBML_DOT2SBML_DOT__peg_._157 or 1587__SBML_DOT2SBML_DOT__peg_._174 or 1587__SBML_DOT2SBML_DOT__peg_._2710 or 1587__SBML_DOT2SBML_DOT__peg_._2711 or 1587__SBML_DOT2SBML_DOT__peg_._2728 or 1587__SBML_DOT2SBML_DOT__peg_._2729 or 1587__SBML_DOT2SBML_DOT__peg_._3401) and (1587__SBML_DOT2SBML_DOT__peg_._161 or 1587__SBML_DOT2SBML_DOT__peg_._170 or 1587__SBML_DOT2SBML_DOT__peg_._2718 or 1587__SBML_DOT2SBML_DOT__peg_._2719 or 1587__SBML_DOT2SBML_DOT__peg_._2720 or 1587__SBML_DOT2SBML_DOT__peg_._2724 or 1587__SBML_DOT2SBML_DOT__peg_._3397)